# Polyketide sugar unit biosynthesis - Escherichia coli NA114 (UPEC)
KEGG pathway ena00523
Organism: Escherichia coli NA114 (UPEC) (Prokaryotes > Bacteria > Enterobacteria > Escherichia)
Genes are placed on KEGG's reference pathway by orthology. The organism may not use every step.
Class: Metabolism > Metabolism of terpenoids and polyketides

dTDP-L-Rha biosynthesis, Glc-1P => dTDP-L-Rha (module M00793, complete in this genome)
Step 1: D-Glucose 1-phosphate => dTDP-glucose. dTTP + D-Glucose 1-phosphate <=> Diphosphate + dTDP-glucose (R02328, EC 2.7.7.24). Catalysed by glucose-1-phosphate thymidylyltransferase: rffH2 (ECNA114_2137), rffH (ECNA114_3927).
Step 2: dTDP-glucose => dTDP-4-oxo-6-deoxy-D-glucose. dTDP-glucose <=> dTDP-4-oxo-6-deoxy-D-glucose + H2O (R06513, EC 4.2.1.46). Catalysed by dTDP-glucose 4,6-dehydratase: rffG (ECNA114_2139), rffG1 (ECNA114_3926).
Step 3: dTDP-4-oxo-6-deoxy-D-glucose <=> dTDP-4-dehydro-beta-L-rhamnose (R06514, EC 5.1.3.13). Catalysed by dTDP-4-dehydrorhamnose 3,5-epimerase: ECNA114_2136.
Step 4: dTDP-4-dehydro-beta-L-rhamnose => dTDP-L-rhamnose. dTDP-L-rhamnose + NADP+ <=> dTDP-4-dehydro-beta-L-rhamnose + NADPH + H+ (R02777, EC 1.1.1.133). Catalysed by dTDP-4-dehydrorhamnose reductase: ECNA114_2138.

Compounds on the reference map, across all species
D-Glucose 1-phosphate; dTDP-4-dehydro-beta-L-rhamnose; dTDP-glucose; dTDP-6-deoxy-beta-L-talose; dTDP-L-rhamnose; dTDP-4-amino-4,6-dideoxy-D-glucose; dTDP-D-glucuronate; dTDP-3,4-dioxo-2,6-dideoxy-D-glucose; dTDP-D-fucose; dTDP-4-dimethylamino-4,6-dideoxy-5-C-methyl-D-allose; dTDP-4-oxo-5-C-methyl-L-rhamnose; dTDP-4-amino-4,6-dideoxy-5-C-methyl-D-allose; dTDP-4-oxo-6-deoxy-D-glucose; dTDP-3-oxo-6-deoxy-D-glucose; dTDP-3-oxo-4,6-dideoxy-D-glucose; dTDP-3-amino-3,4,6-trideoxy-D-glucose; dTDP-D-desosamine; dTDP-6-deoxy-D-allose; dTDP-3-methyl-4-oxo-2,6-dideoxy-L-allose; dTDP-L-mycarose; Maltol; dTDP-L-megosamine; dTDP-L-olivose; dTDP-L-oleandrose; dTDP-4-oxo-2,6-dideoxy-D-glucose; dTDP-3-amino-3,6-dideoxy-D-glucose; dTDP-4-oxo-6-deoxy-D-allose; dTDP-4-oxo-2,6-dideoxy-L-mannose; dTDP-4-oxo-2,6-dideoxy-D-allose; dTDP-D-mycaminose; dTDP-3-amino-2,3,6-trideoxy-4-keto-D-glucose; dTDP-5-dimethyl-L-lyxose; dTDP-3-oxo-2,6-dideoxy-D-glucose; dTDP-2,6-dideoxy-D-kanosamine; dTDP-D-angolosamine; dTDP-4-oxo-2,3,6-trideoxy-D-glucose; dTDP-4-amino-2,3,4,6-tetradeoxy-D-glucose; dTDP-D-forosamine; dTDP-3-methyl-4-oxo-2,6-dideoxy-D-glucose; dTDP-3-amino-3,6-dideoxy-alpha-D-galactopyranose; dTDP-3-dimethylamino-3,6-dideoxy-alpha-D-galactopyranose; dTDP-3-dehydro-6-deoxy-alpha-D-galactopyranose; dTDP-3-acetamido-3,6-dideoxy-alpha-D-galactopyranose; dTDP-alpha-D-fucofuranose; dTDP-3-O-methyl-4-oxo-2,6-dideoxy-L-mannose; dTDP-3-N,N-dimethylamino-2,3,6-trideoxy-4-keto-D-glucose; dTDP-3-N,N-dimethylamino-4-oxo-2,3,6-trideoxy-L-allose; dTDP-4-hydroxyamino-4,6-dideoxy-alpha-D-glucose; dTDP-4-deoxy-4-thio-alpha-D-digitoxose; dTDP-3-O-methyl-beta-L-rhamnose; dTDP-4-oxo-alpha-D-xylose; dTDP-4-oxo-2-deoxy-alpha-D-pentos-2-ene; dTDP-4-oxo-2-deoxy-beta-L-xylose; dTDP-4-amino-2,4-dideoxy-beta-L-xylose; dTDP-4-methylamino-2,4-dideoxy-beta-L-xylose; dTDP-4-ethylamino-3-O-methyl-2,4-dideoxy-L-threo-pentopyranose; dTDP-3-methyl-4-oxo-alpha-D-ribopyranose; dTDP-madurosamine

Modules complete in this genome
  dTDP-L-Rha biosynthesis, Glc-1P => dTDP-L-Rha (M00793)

Related pathways
  Novobiocin biosynthesis; Amino sugar and nucleotide sugar metabolism; Streptomycin biosynthesis
